One subsystem of The Consensus Genome-Scale Metabolic Model of Yeast (SandraCastilloPriego/CarveFungi), a genome-scale metabolic model of Saccharomyces cerevisiae S288C: 213 reactions and 31 genes (part 1 of 2).

1. 4PP-IP5 depyrophosphorylation to IP6, EC 2.7.4.21, 2.7.4.24, 3.6.1.52, 3.6.1.60
   4-diphospho-1D-myo-inositol pentakisphosphate + H2O => H+ + myo-inositol hexakisphosphate + phosphate  (cytoplasm)
   Genes: VIP1 or DDP1
   Evidence: PMID 17412958
   Note: model.S(601,56) curated (PR #222) | rxnDirection curated (PR #227)

2. 5-diphosphoinositol-1,2,3,4,6-pentakisphosphate diphosphohydrolase, EC 3.6.1.52, 3.6.1.60
   5-diphospho-1D-myo-inositol pentakisphosphate + H2O => H+ + myo-inositol hexakisphosphate + phosphate  (cytoplasm)
   Genes: DDP1
   Evidence: PMID 10419486
   Note: model.S(601,65) curated (PR #222)

3. 5PP-IP5 pyrophosphorylation to 4,5-PP2-IP4, EC 2.7.4.21, 2.7.4.24
   5-diphospho-1D-myo-inositol pentakisphosphate + 2 H+ + phosphate <=> 4,5-bis(diphospho)-1D-myo-inositol tetrakisphosphate + H2O  (cytoplasm)
   Genes: VIP1
   Evidence: PMID 17412958

4. 5PP-IP5 pyrophosphorylation to 5,6-PP2-IP4, EC 2.7.4.21, 2.7.4.24
   5-diphospho-1D-myo-inositol pentakisphosphate + 2 H+ + phosphate <=> 5,6-bis(diphospho)-1D-myo-inositol tetrakisphosphate + H2O  (cytoplasm)
   Genes: VIP1
   Evidence: PMID 17412958

5. diphosphoinositol-1,3,4,6-tetrakisphosphate diphosphohydrolase, EC 3.6.1.52, 3.6.1.60
   5,6-bis(diphospho)-1D-myo-inositol tetrakisphosphate + 3 H2O => 3 H+ + myo-inositol 1,3,4,5,6-pentakisphosphate + 3 phosphate  (cytoplasm)
   Genes: DDP1
   Evidence: PMID 10419486
   Note: model.S(601,314) curated (PR #222)

6. 6PP-IP5 depyrophosphorylation to IP6, EC 2.7.4.21, 2.7.4.24, 3.6.1.52, 3.6.1.60
   6-diphospho-1D-myo-inositol pentakisphosphate + H2O => H+ + myo-inositol hexakisphosphate + phosphate  (cytoplasm)
   Genes: VIP1 or DDP1
   Evidence: PMID 17412958
   Note: model.S(601,75) curated (PR #222) | rxnDirection curated (PR #227)

7. myo-inositol-1-phosphate synthase, EC 5.5.1.4
   D-glucose 6-phosphate => 1D-myo-inositol 1-phosphate  (cytoplasm)
   Genes: INO1

8. myo-inositol 1-phosphatase, EC 3.1.3.25
   1D-myo-inositol 1-phosphate + H2O => myo-inositol + phosphate  (cytoplasm)
   Genes: INM2 or INM1
   Evidence: PMID 10844654

9. PI synthase (1-16:0, 2-16:1), ER membrane, EC 2.7.8.11
   CDP-diacylglycerol (1-16:0, 2-16:1) + myo-inositol => 2 H+ + CMP + 1-phosphatidyl-1D-myo-inositol (1-16:0, 2-16:1)  (endoplasmic reticulum membrane)
   Genes: PIS1
   Evidence: PMID 22345606
   Note: model.S(1281,1146) curated (PR #222)

10. PI synthase (1-16:1, 2-16:1), ER membrane, EC 2.7.8.11
   CDP-diacylglycerol (1-16:1, 2-16:1) + myo-inositol => 2 H+ + CMP + 1-phosphatidyl-1D-myo-inositol (1-16:1, 2-16:1)  (endoplasmic reticulum membrane)
   Genes: PIS1
   Evidence: PMID 22345606
   Note: model.S(1281,1147) curated (PR #222)

11. PI synthase (1-18:0, 2-16:1), ER membrane, EC 2.7.8.11
   CDP-diacylglycerol (1-18:0, 2-16:1) + myo-inositol => 2 H+ + CMP + 1-phosphatidyl-1D-myo-inositol (1-18:0, 2-16:1)  (endoplasmic reticulum membrane)
   Genes: PIS1
   Evidence: PMID 22345606
   Note: model.S(1281,1148) curated (PR #222)

12. PI synthase (1-18:1, 2-16:1), ER membrane, EC 2.7.8.11
   CDP-diacylglycerol (1-18:1, 2-16:1) + myo-inositol => 2 H+ + CMP + 1-phosphatidyl-1D-myo-inositol (1-18:1, 2-16:1)  (endoplasmic reticulum membrane)
   Genes: PIS1
   Evidence: PMID 22345606
   Note: model.S(1281,1149) curated (PR #222)

13. PI synthase (1-16:0, 2-18:1), ER membrane, EC 2.7.8.11
   CDP-diacylglycerol (1-16:0, 2-18:1) + myo-inositol => 2 H+ + CMP + 1-phosphatidyl-1D-myo-inositol (1-16:0, 2-18:1)  (endoplasmic reticulum membrane)
   Genes: PIS1
   Evidence: PMID 22345606
   Note: model.S(1281,1150) curated (PR #222)

14. PI synthase (1-16:1, 2-18:1), ER membrane, EC 2.7.8.11
   CDP-diacylglycerol (1-16:1, 2-18:1) + myo-inositol => 2 H+ + CMP + 1-phosphatidyl-1D-myo-inositol (1-16:1, 2-18:1)  (endoplasmic reticulum membrane)
   Genes: PIS1
   Evidence: PMID 22345606
   Note: model.S(1281,1151) curated (PR #222)

15. PI synthase (1-18:0, 2-18:1), ER membrane, EC 2.7.8.11
   CDP-diacylglycerol (1-18:0, 2-18:1) + myo-inositol => 2 H+ + CMP + 1-phosphatidyl-1D-myo-inositol (1-18:0, 2-18:1)  (endoplasmic reticulum membrane)
   Genes: PIS1
   Evidence: PMID 22345606
   Note: model.S(1281,1152) curated (PR #222)

16. PI synthase (1-18:1, 2-18:1), ER membrane, EC 2.7.8.11
   CDP-diacylglycerol (1-18:1, 2-18:1) + myo-inositol => 2 H+ + CMP + 1-phosphatidyl-1D-myo-inositol (1-18:1, 2-18:1)  (endoplasmic reticulum membrane)
   Genes: PIS1
   Evidence: PMID 22345606
   Note: model.S(1281,1153) curated (PR #222)

17. phosphatidylinositol 4-kinase (1-16:0, 2-16:1), vacuolar membrane, EC 2.7.1.67
   H+ + 1-phosphatidyl-1D-myo-inositol (1-16:0, 2-16:1) + ATP => ADP + 1-phosphatidyl-1D-myo-inositol 4-phosphate (1-16:0, 2-16:1)  (vacuolar membrane)
   Genes: LSB6
   Evidence: PMID 22345606
   Note: model.S(1658,1512) curated (PR #222)

18. phosphatidylinositol 4-kinase (1-16:1, 2-16:1), vacuolar membrane, EC 2.7.1.67
   H+ + ATP + 1-phosphatidyl-1D-myo-inositol (1-16:1, 2-16:1) => ADP + 1-phosphatidyl-1D-myo-inositol 4-phosphate (1-16:1, 2-16:1)  (vacuolar membrane)
   Genes: LSB6
   Evidence: PMID 22345606
   Note: model.S(1658,1513) curated (PR #222)

19. phosphatidylinositol 4-kinase (1-18:0, 2-16:1), vacuolar membrane, EC 2.7.1.67
   H+ + ATP + 1-phosphatidyl-1D-myo-inositol (1-18:0, 2-16:1) => ADP + 1-phosphatidyl-1D-myo-inositol 4-phosphate (1-18:0, 2-16:1)  (vacuolar membrane)
   Genes: LSB6
   Evidence: PMID 22345606
   Note: model.S(1658,1514) curated (PR #222)

20. phosphatidylinositol 4-kinase (1-18:1, 2-16:1), vacuolar membrane, EC 2.7.1.67
   H+ + ATP + 1-phosphatidyl-1D-myo-inositol (1-18:1, 2-16:1) => ADP + 1-phosphatidyl-1D-myo-inositol 4-phosphate (1-18:1, 2-16:1)  (vacuolar membrane)
   Genes: LSB6
   Evidence: PMID 22345606
   Note: model.S(1658,1515) curated (PR #222)

21. phosphatidylinositol 4-kinase (1-16:0, 2-18:1), vacuolar membrane, EC 2.7.1.67
   H+ + ATP + 1-phosphatidyl-1D-myo-inositol (1-16:0, 2-18:1) => ADP + 1-phosphatidyl-1D-myo-inositol 4-phosphate (1-16:0, 2-18:1)  (vacuolar membrane)
   Genes: LSB6
   Evidence: PMID 22345606
   Note: model.S(1658,1516) curated (PR #222)

22. phosphatidylinositol 4-kinase (1-16:1, 2-18:1), vacuolar membrane, EC 2.7.1.67
   H+ + ATP + 1-phosphatidyl-1D-myo-inositol (1-16:1, 2-18:1) => ADP + 1-phosphatidyl-1D-myo-inositol 4-phosphate (1-16:1, 2-18:1)  (vacuolar membrane)
   Genes: LSB6
   Evidence: PMID 22345606
   Note: model.S(1658,1517) curated (PR #222)

23. phosphatidylinositol 4-kinase (1-18:0, 2-18:1), vacuolar membrane, EC 2.7.1.67
   H+ + ATP + 1-phosphatidyl-1D-myo-inositol (1-18:0, 2-18:1) => ADP + 1-phosphatidyl-1D-myo-inositol 4-phosphate (1-18:0, 2-18:1)  (vacuolar membrane)
   Genes: LSB6
   Evidence: PMID 22345606
   Note: model.S(1658,1518) curated (PR #222)

24. phosphatidylinositol 4-kinase (1-18:1, 2-18:1), vacuolar membrane, EC 2.7.1.67
   H+ + ATP + 1-phosphatidyl-1D-myo-inositol (1-18:1, 2-18:1) => ADP + 1-phosphatidyl-1D-myo-inositol 4-phosphate (1-18:1, 2-18:1)  (vacuolar membrane)
   Genes: LSB6
   Evidence: PMID 22345606
   Note: model.S(1658,1519) curated (PR #222)

25. phosphatidylinositol 4-kinase (1-16:0, 2-16:1), nucleus, EC 2.7.1.67
   ATP + H+ + 1-phosphatidyl-1D-myo-inositol (1-16:0, 2-16:1) => ADP + 1-phosphatidyl-1D-myo-inositol 4-phosphate (1-16:0, 2-16:1)  (nucleus)
   Genes: PIK1
   Evidence: PMID 22345606
   Note: model.S(607,1528) curated (PR #222)

26. PI 4-P 5-kinase (1-16:0, 2-16:1), nucleus, EC 2.7.1.68
   ATP + H+ + 1-phosphatidyl-1D-myo-inositol 4-phosphate (1-16:0, 2-16:1) => ADP + 1-phosphatidyl-1D-myo-inositol 4,5-bisphosphate (1-16:0, 2-16:1)  (nucleus)
   Genes: MSS4
   Evidence: PMID 22345606
   Note: model.S(607,1544) curated (PR #222)

27. PI 4,5-P2 phospholipase C (1-16:0, 2-16:1), nucleus, EC 3.1.4.11
   H2O + 1-phosphatidyl-1D-myo-inositol 4,5-bisphosphate (1-16:0, 2-16:1) => 1D-myo-inositol 1,4,5-trisphosphate + 6 H+ + diglyceride (1-16:0, 2-16:1)  (nucleus)
   Genes: PLC1
   Evidence: PMID 17382260
   Note: model.S(607,1764) curated (PR #222)

28. inositol-1,4,5-triphosphate 6-kinase, nucleus, EC 2.7.1.151
   1D-myo-inositol 1,4,5-trisphosphate + ATP => 1D-myo-inositol 1,4,5,6-tetrakisphosphate + ADP + H+  (nucleus)
   Genes: ARG82
   Evidence: PMID 11956213
   Note: model.S(607,459) curated (PR #222)

29. inositol-1,4,5,6- tetrakisphosphate 3-kinase, nucleus, EC 2.7.1.151
   1D-myo-inositol 1,4,5,6-tetrakisphosphate + ATP => ADP + H+ + myo-inositol 1,3,4,5,6-pentakisphosphate  (nucleus)
   Genes: ARG82
   Evidence: PMID 11956213
   Note: model.S(607,458) curated (PR #222)

30. inositol-1,3,4,5,6-pentakisphosphate 2-kinase, EC 2.7.1.158
   ATP + myo-inositol 1,3,4,5,6-pentakisphosphate => ADP + H+ + myo-inositol hexakisphosphate  (nucleus)
   Genes: IPK1
   Evidence: PMID 10960485
   Note: model.S(607,456) curated (PR #222)

31. inositol-1,4,5-trisphosphate 3-kinase, nucleus, EC 2.7.1.151
   1D-myo-inositol 1,4,5-trisphosphate + ATP => 1D-myo-inositol 1,3,4,5-tetrakisphosphate + ADP + H+  (nucleus)
   Genes: ARG82
   Evidence: PMID 11956213
   Note: model.S(607,460) curated (PR #222)

32. inositol-1,3,4,5-triphosphate 6-kinase, nucleus, EC 2.7.1.151
   1D-myo-inositol 1,3,4,5-tetrakisphosphate + ATP => ADP + H+ + myo-inositol 1,3,4,5,6-pentakisphosphate  (nucleus)
   Genes: ARG82
   Evidence: PMID 11956213
   Note: model.S(607,457) curated (PR #222)

33. phosphatidylinositol 4-kinase (1-16:1, 2-16:1), nucleus, EC 2.7.1.67
   ATP + H+ + 1-phosphatidyl-1D-myo-inositol (1-16:1, 2-16:1) => ADP + 1-phosphatidyl-1D-myo-inositol 4-phosphate (1-16:1, 2-16:1)  (nucleus)
   Genes: PIK1
   Evidence: PMID 22345606
   Note: model.S(607,1529) curated (PR #222)

34. PI 4-P 5-kinase (1-16:1, 2-16:1), nucleus, EC 2.7.1.68
   ATP + H+ + 1-phosphatidyl-1D-myo-inositol 4-phosphate (1-16:1, 2-16:1) => ADP + 1-phosphatidyl-1D-myo-inositol 4,5-bisphosphate (1-16:1, 2-16:1)  (nucleus)
   Genes: MSS4
   Evidence: PMID 22345606
   Note: model.S(607,1545) curated (PR #222)

35. PI 4,5-P2 phospholipase C (1-16:1, 2-16:1), nucleus, EC 3.1.4.11
   H2O + 1-phosphatidyl-1D-myo-inositol 4,5-bisphosphate (1-16:1, 2-16:1) => 1D-myo-inositol 1,4,5-trisphosphate + 6 H+ + diglyceride (1-16:1, 2-16:1)  (nucleus)
   Genes: PLC1
   Evidence: PMID 17382260
   Note: model.S(607,1765) curated (PR #222)

36. phosphatidylinositol 4-kinase (1-18:0, 2-16:1), nucleus, EC 2.7.1.67
   ATP + H+ + 1-phosphatidyl-1D-myo-inositol (1-18:0, 2-16:1) => ADP + 1-phosphatidyl-1D-myo-inositol 4-phosphate (1-18:0, 2-16:1)  (nucleus)
   Genes: PIK1
   Evidence: PMID 22345606
   Note: model.S(607,1530) curated (PR #222)

37. PI 4-P 5-kinase (1-18:0, 2-16:1), nucleus, EC 2.7.1.68
   ATP + H+ + 1-phosphatidyl-1D-myo-inositol 4-phosphate (1-18:0, 2-16:1) => ADP + 1-phosphatidyl-1D-myo-inositol 4,5-bisphosphate (1-18:0, 2-16:1)  (nucleus)
   Genes: MSS4
   Evidence: PMID 22345606
   Note: model.S(607,1546) curated (PR #222)

38. PI 4,5-P2 phospholipase C (1-18:0, 2-16:1), nucleus, EC 3.1.4.11
   H2O + 1-phosphatidyl-1D-myo-inositol 4,5-bisphosphate (1-18:0, 2-16:1) => 1D-myo-inositol 1,4,5-trisphosphate + 6 H+ + diglyceride (1-18:0, 2-16:1)  (nucleus)
   Genes: PLC1
   Evidence: PMID 17382260
   Note: model.S(607,1766) curated (PR #222)

39. phosphatidylinositol 4-kinase (1-18:1, 2-16:1), nucleus, EC 2.7.1.67
   ATP + H+ + 1-phosphatidyl-1D-myo-inositol (1-18:1, 2-16:1) => ADP + 1-phosphatidyl-1D-myo-inositol 4-phosphate (1-18:1, 2-16:1)  (nucleus)
   Genes: PIK1
   Evidence: PMID 22345606
   Note: model.S(607,1531) curated (PR #222)

40. PI 4-P 5-kinase (1-18:1, 2-16:1), nucleus, EC 2.7.1.68
   ATP + H+ + 1-phosphatidyl-1D-myo-inositol 4-phosphate (1-18:1, 2-16:1) => ADP + 1-phosphatidyl-1D-myo-inositol 4,5-bisphosphate (1-18:1, 2-16:1)  (nucleus)
   Genes: MSS4
   Evidence: PMID 22345606
   Note: model.S(607,1547) curated (PR #222)

41. PI 4,5-P2 phospholipase C (1-18:1, 2-16:1), nucleus, EC 3.1.4.11
   H2O + 1-phosphatidyl-1D-myo-inositol 4,5-bisphosphate (1-18:1, 2-16:1) => 1D-myo-inositol 1,4,5-trisphosphate + 6 H+ + diglyceride (1-18:1, 2-16:1)  (nucleus)
   Genes: PLC1
   Evidence: PMID 17382260
   Note: model.S(607,1767) curated (PR #222)

42. phosphatidylinositol 4-kinase (1-16:0, 2-18:1), nucleus, EC 2.7.1.67
   ATP + H+ + 1-phosphatidyl-1D-myo-inositol (1-16:0, 2-18:1) => ADP + 1-phosphatidyl-1D-myo-inositol 4-phosphate (1-16:0, 2-18:1)  (nucleus)
   Genes: PIK1
   Evidence: PMID 22345606
   Note: model.S(607,1532) curated (PR #222)

43. PI 4-P 5-kinase (1-16:0, 2-18:1), nucleus, EC 2.7.1.68
   ATP + H+ + 1-phosphatidyl-1D-myo-inositol 4-phosphate (1-16:0, 2-18:1) => ADP + 1-phosphatidyl-1D-myo-inositol 4,5-bisphosphate (1-16:0, 2-18:1)  (nucleus)
   Genes: MSS4
   Evidence: PMID 22345606
   Note: model.S(607,1548) curated (PR #222)

44. PI 4,5-P2 phospholipase C (1-16:0, 2-18:1), nucleus, EC 3.1.4.11
   H2O + 1-phosphatidyl-1D-myo-inositol 4,5-bisphosphate (1-16:0, 2-18:1) => 1D-myo-inositol 1,4,5-trisphosphate + 6 H+ + diglyceride (1-16:0, 2-18:1)  (nucleus)
   Genes: PLC1
   Evidence: PMID 17382260
   Note: model.S(607,1768) curated (PR #222)

45. phosphatidylinositol 4-kinase (1-16:1, 2-18:1), nucleus, EC 2.7.1.67
   ATP + H+ + 1-phosphatidyl-1D-myo-inositol (1-16:1, 2-18:1) => ADP + 1-phosphatidyl-1D-myo-inositol 4-phosphate (1-16:1, 2-18:1)  (nucleus)
   Genes: PIK1
   Evidence: PMID 22345606
   Note: model.S(607,1533) curated (PR #222)

46. PI 4-P 5-kinase (1-16:1, 2-18:1), nucleus, EC 2.7.1.68
   ATP + H+ + 1-phosphatidyl-1D-myo-inositol 4-phosphate (1-16:1, 2-18:1) => ADP + 1-phosphatidyl-1D-myo-inositol 4,5-bisphosphate (1-16:1, 2-18:1)  (nucleus)
   Genes: MSS4
   Evidence: PMID 22345606
   Note: model.S(607,1549) curated (PR #222)

47. PI 4,5-P2 phospholipase C (1-16:1, 2-18:1), nucleus, EC 3.1.4.11
   H2O + 1-phosphatidyl-1D-myo-inositol 4,5-bisphosphate (1-16:1, 2-18:1) => 1D-myo-inositol 1,4,5-trisphosphate + 6 H+ + diglyceride (1-16:1, 2-18:1)  (nucleus)
   Genes: PLC1
   Evidence: PMID 17382260
   Note: model.S(607,1769) curated (PR #222)

48. phosphatidylinositol 4-kinase (1-18:0, 2-18:1), nucleus, EC 2.7.1.67
   ATP + H+ + 1-phosphatidyl-1D-myo-inositol (1-18:0, 2-18:1) => ADP + 1-phosphatidyl-1D-myo-inositol 4-phosphate (1-18:0, 2-18:1)  (nucleus)
   Genes: PIK1
   Evidence: PMID 22345606
   Note: model.S(607,1534) curated (PR #222)

49. PI 4-P 5-kinase (1-18:0, 2-18:1), nucleus, EC 2.7.1.68
   ATP + H+ + 1-phosphatidyl-1D-myo-inositol 4-phosphate (1-18:0, 2-18:1) => ADP + 1-phosphatidyl-1D-myo-inositol 4,5-bisphosphate (1-18:0, 2-18:1)  (nucleus)
   Genes: MSS4
   Evidence: PMID 22345606
   Note: model.S(607,1550) curated (PR #222)

50. PI 4,5-P2 phospholipase C (1-18:0, 2-18:1), nucleus, EC 3.1.4.11
   H2O + 1-phosphatidyl-1D-myo-inositol 4,5-bisphosphate (1-18:0, 2-18:1) => 1D-myo-inositol 1,4,5-trisphosphate + 6 H+ + diglyceride (1-18:0, 2-18:1)  (nucleus)
   Genes: PLC1
   Evidence: PMID 17382260
   Note: model.S(607,1770) curated (PR #222)

51. phosphatidylinositol 4-kinase (1-18:1, 2-18:1), nucleus, EC 2.7.1.67
   ATP + H+ + 1-phosphatidyl-1D-myo-inositol (1-18:1, 2-18:1) => ADP + 1-phosphatidyl-1D-myo-inositol 4-phosphate (1-18:1, 2-18:1)  (nucleus)
   Genes: PIK1
   Evidence: PMID 22345606
   Note: model.S(607,1535) curated (PR #222)

52. PI 4-P 5-kinase (1-18:1, 2-18:1), nucleus, EC 2.7.1.68
   ATP + H+ + 1-phosphatidyl-1D-myo-inositol 4-phosphate (1-18:1, 2-18:1) => ADP + 1-phosphatidyl-1D-myo-inositol 4,5-bisphosphate (1-18:1, 2-18:1)  (nucleus)
   Genes: MSS4
   Evidence: PMID 22345606
   Note: model.S(607,1551) curated (PR #222)

53. PI 4,5-P2 phospholipase C (1-18:1, 2-18:1), nucleus, EC 3.1.4.11
   H2O + 1-phosphatidyl-1D-myo-inositol 4,5-bisphosphate (1-18:1, 2-18:1) => 1D-myo-inositol 1,4,5-trisphosphate + 6 H+ + diglyceride (1-18:1, 2-18:1)  (nucleus)
   Genes: PLC1
   Evidence: PMID 17382260
   Note: model.S(607,1771) curated (PR #222)

54. phosphatidylinositol 3-kinase (1-16:0, 2-16:1), vacuolar membrane, EC 2.7.1.137, 2.7.11.1
   H+ + 1-phosphatidyl-1D-myo-inositol (1-16:0, 2-16:1) + ATP => ADP + 1-phosphatidyl-1D-myo-inositol 3-phosphate (1-16:0, 2-16:1)  (vacuolar membrane)
   Genes: (VPS15 and VPS34) or (VPS15 and VPS34 and VPS30 and VPS38) or (VPS15 and VPS34 and ATG14 and VPS30 and ATG38)
   Evidence: PMID 22345606
   Note: model.S(1658,1536) curated (PR #222)

55. PI 3-P 5-kinase (1-16:0, 2-16:1), vacuolar membrane, EC 2.7.1.150
   H+ + ATP + 1-phosphatidyl-1D-myo-inositol 3-phosphate (1-16:0, 2-16:1) => ADP + 1-phosphatidyl-1D-myo-inositol 3,5-bisphosphate (1-16:0, 2-16:1)  (vacuolar membrane)
   Genes: FAB1
   Evidence: PMID 22345606
   Note: model.S(1658,1560) curated (PR #222)

56. PI 3,5-P2 phosphatase (1-16:0, 2-16:1), vacuolar membrane, EC 3.1.3.-
   H2O + 1-phosphatidyl-1D-myo-inositol 3,5-bisphosphate (1-16:0, 2-16:1) => phosphate + 2 H+ + 1-phosphatidyl-1D-myo-inositol 3-phosphate (1-16:0, 2-16:1)  (vacuolar membrane)
   Genes: FAB1 and FIG4 and ATG18 and VAC7 and VAC14
   Evidence: PMID 22345606
   Note: model.S(1658,1890) curated (PR #222)

57. phosphatidylinositol 3-kinase (1-16:1, 2-16:1), vacuolar membrane, EC 2.7.1.137, 2.7.11.1
   H+ + ATP + 1-phosphatidyl-1D-myo-inositol (1-16:1, 2-16:1) => ADP + 1-phosphatidyl-1D-myo-inositol 3-phosphate (1-16:1, 2-16:1)  (vacuolar membrane)
   Genes: (VPS15 and VPS34) or (VPS15 and VPS34 and VPS30 and VPS38) or (VPS15 and VPS34 and ATG14 and VPS30 and ATG38)
   Evidence: PMID 22345606
   Note: model.S(1658,1537) curated (PR #222)

58. PI 3-P 5-kinase (1-16:1, 2-16:1), vacuolar membrane, EC 2.7.1.150
   H+ + ATP + 1-phosphatidyl-1D-myo-inositol 3-phosphate (1-16:1, 2-16:1) => ADP + 1-phosphatidyl-1D-myo-inositol 3,5-bisphosphate (1-16:1, 2-16:1)  (vacuolar membrane)
   Genes: FAB1
   Evidence: PMID 22345606
   Note: model.S(1658,1561) curated (PR #222)

59. PI 3,5-P2 phosphatase (1-16:1, 2-16:1), vacuolar membrane, EC 3.1.3.-
   H2O + 1-phosphatidyl-1D-myo-inositol 3,5-bisphosphate (1-16:1, 2-16:1) => phosphate + 2 H+ + 1-phosphatidyl-1D-myo-inositol 3-phosphate (1-16:1, 2-16:1)  (vacuolar membrane)
   Genes: FAB1 and FIG4 and ATG18 and VAC7 and VAC14
   Evidence: PMID 22345606
   Note: model.S(1658,1891) curated (PR #222)

60. phosphatidylinositol 3-kinase (1-18:0, 2-16:1), vacuolar membrane, EC 2.7.1.137, 2.7.11.1
   H+ + ATP + 1-phosphatidyl-1D-myo-inositol (1-18:0, 2-16:1) => ADP + 1-phosphatidyl-1D-myo-inositol 3-phosphate (1-18:0, 2-16:1)  (vacuolar membrane)
   Genes: (VPS15 and VPS34) or (VPS15 and VPS34 and VPS30 and VPS38) or (VPS15 and VPS34 and ATG14 and VPS30 and ATG38)
   Evidence: PMID 22345606
   Note: model.S(1658,1538) curated (PR #222)

61. PI 3-P 5-kinase (1-18:0, 2-16:1), vacuolar membrane, EC 2.7.1.150
   H+ + ATP + 1-phosphatidyl-1D-myo-inositol 3-phosphate (1-18:0, 2-16:1) => ADP + 1-phosphatidyl-1D-myo-inositol 3,5-bisphosphate (1-18:0, 2-16:1)  (vacuolar membrane)
   Genes: FAB1
   Evidence: PMID 22345606
   Note: model.S(1658,1562) curated (PR #222)

62. PI 3,5-P2 phosphatase (1-18:0, 2-16:1), vacuolar membrane, EC 3.1.3.-
   H2O + 1-phosphatidyl-1D-myo-inositol 3,5-bisphosphate (1-18:0, 2-16:1) => phosphate + 2 H+ + 1-phosphatidyl-1D-myo-inositol 3-phosphate (1-18:0, 2-16:1)  (vacuolar membrane)
   Genes: FAB1 and FIG4 and ATG18 and VAC7 and VAC14
   Evidence: PMID 22345606
   Note: model.S(1658,1892) curated (PR #222)

63. phosphatidylinositol 3-kinase (1-18:1, 2-16:1), vacuolar membrane, EC 2.7.1.137, 2.7.11.1
   H+ + ATP + 1-phosphatidyl-1D-myo-inositol (1-18:1, 2-16:1) => ADP + 1-phosphatidyl-1D-myo-inositol 3-phosphate (1-18:1, 2-16:1)  (vacuolar membrane)
   Genes: (VPS15 and VPS34) or (VPS15 and VPS34 and VPS30 and VPS38) or (VPS15 and VPS34 and ATG14 and VPS30 and ATG38)
   Evidence: PMID 22345606
   Note: model.S(1658,1539) curated (PR #222)

64. PI 3-P 5-kinase (1-18:1, 2-16:1), vacuolar membrane, EC 2.7.1.150
   H+ + ATP + 1-phosphatidyl-1D-myo-inositol 3-phosphate (1-18:1, 2-16:1) => ADP + 1-phosphatidyl-1D-myo-inositol 3,5-bisphosphate (1-18:1, 2-16:1)  (vacuolar membrane)
   Genes: FAB1
   Evidence: PMID 22345606
   Note: model.S(1658,1563) curated (PR #222)

65. PI 3,5-P2 phosphatase (1-18:1, 2-16:1), vacuolar membrane, EC 3.1.3.-
   H2O + 1-phosphatidyl-1D-myo-inositol 3,5-bisphosphate (1-18:1, 2-16:1) => phosphate + 2 H+ + 1-phosphatidyl-1D-myo-inositol 3-phosphate (1-18:1, 2-16:1)  (vacuolar membrane)
   Genes: FAB1 and FIG4 and ATG18 and VAC7 and VAC14
   Evidence: PMID 22345606
   Note: model.S(1658,1893) curated (PR #222)

66. phosphatidylinositol 3-kinase (1-16:0, 2-18:1), vacuolar membrane, EC 2.7.1.137, 2.7.11.1
   H+ + ATP + 1-phosphatidyl-1D-myo-inositol (1-16:0, 2-18:1) => ADP + 1-phosphatidyl-1D-myo-inositol 3-phosphate (1-16:0, 2-18:1)  (vacuolar membrane)
   Genes: (VPS15 and VPS34) or (VPS15 and VPS34 and VPS30 and VPS38) or (VPS15 and VPS34 and ATG14 and VPS30 and ATG38)
   Evidence: PMID 22345606
   Note: model.S(1658,1540) curated (PR #222)

67. PI 3-P 5-kinase (1-16:0, 2-18:1), vacuolar membrane, EC 2.7.1.150
   H+ + ATP + 1-phosphatidyl-1D-myo-inositol 3-phosphate (1-16:0, 2-18:1) => ADP + 1-phosphatidyl-1D-myo-inositol 3,5-bisphosphate (1-16:0, 2-18:1)  (vacuolar membrane)
   Genes: FAB1
   Evidence: PMID 22345606
   Note: model.S(1658,1564) curated (PR #222)

68. PI 3,5-P2 phosphatase (1-16:0, 2-18:1), vacuolar membrane, EC 3.1.3.-
   H2O + 1-phosphatidyl-1D-myo-inositol 3,5-bisphosphate (1-16:0, 2-18:1) => phosphate + 2 H+ + 1-phosphatidyl-1D-myo-inositol 3-phosphate (1-16:0, 2-18:1)  (vacuolar membrane)
   Genes: FAB1 and FIG4 and ATG18 and VAC7 and VAC14
   Evidence: PMID 22345606
   Note: model.S(1658,1894) curated (PR #222)

69. phosphatidylinositol 3-kinase (1-16:1, 2-18:1), vacuolar membrane, EC 2.7.1.137, 2.7.11.1
   H+ + ATP + 1-phosphatidyl-1D-myo-inositol (1-16:1, 2-18:1) => ADP + 1-phosphatidyl-1D-myo-inositol 3-phosphate (1-16:1, 2-18:1)  (vacuolar membrane)
   Genes: (VPS15 and VPS34) or (VPS15 and VPS34 and VPS30 and VPS38) or (VPS15 and VPS34 and ATG14 and VPS30 and ATG38)
   Evidence: PMID 22345606
   Note: model.S(1658,1541) curated (PR #222)

70. PI 3-P 5-kinase (1-16:1, 2-18:1), vacuolar membrane, EC 2.7.1.150
   H+ + ATP + 1-phosphatidyl-1D-myo-inositol 3-phosphate (1-16:1, 2-18:1) => ADP + 1-phosphatidyl-1D-myo-inositol 3,5-bisphosphate (1-16:1, 2-18:1)  (vacuolar membrane)
   Genes: FAB1
   Evidence: PMID 22345606
   Note: model.S(1658,1565) curated (PR #222)

71. PI 3,5-P2 phosphatase (1-16:1, 2-18:1), vacuolar membrane, EC 3.1.3.-
   H2O + 1-phosphatidyl-1D-myo-inositol 3,5-bisphosphate (1-16:1, 2-18:1) => phosphate + 2 H+ + 1-phosphatidyl-1D-myo-inositol 3-phosphate (1-16:1, 2-18:1)  (vacuolar membrane)
   Genes: FAB1 and FIG4 and ATG18 and VAC7 and VAC14
   Evidence: PMID 22345606
   Note: model.S(1658,1895) curated (PR #222)

72. phosphatidylinositol 3-kinase (1-18:0, 2-18:1), vacuolar membrane, EC 2.7.1.137, 2.7.11.1
   H+ + ATP + 1-phosphatidyl-1D-myo-inositol (1-18:0, 2-18:1) => ADP + 1-phosphatidyl-1D-myo-inositol 3-phosphate (1-18:0, 2-18:1)  (vacuolar membrane)
   Genes: (VPS15 and VPS34) or (VPS15 and VPS34 and VPS30 and VPS38) or (VPS15 and VPS34 and ATG14 and VPS30 and ATG38)
   Evidence: PMID 22345606
   Note: model.S(1658,1542) curated (PR #222)

73. PI 3-P 5-kinase (1-18:0, 2-18:1), vacuolar membrane, EC 2.7.1.150
   H+ + ATP + 1-phosphatidyl-1D-myo-inositol 3-phosphate (1-18:0, 2-18:1) => ADP + 1-phosphatidyl-1D-myo-inositol 3,5-bisphosphate (1-18:0, 2-18:1)  (vacuolar membrane)
   Genes: FAB1
   Evidence: PMID 22345606
   Note: model.S(1658,1566) curated (PR #222)

74. PI 3,5-P2 phosphatase (1-18:0, 2-18:1), vacuolar membrane, EC 3.1.3.-
   H2O + 1-phosphatidyl-1D-myo-inositol 3,5-bisphosphate (1-18:0, 2-18:1) => phosphate + 2 H+ + 1-phosphatidyl-1D-myo-inositol 3-phosphate (1-18:0, 2-18:1)  (vacuolar membrane)
   Genes: FAB1 and FIG4 and ATG18 and VAC7 and VAC14
   Evidence: PMID 22345606
   Note: model.S(1658,1896) curated (PR #222)

75. phosphatidylinositol 3-kinase (1-18:1, 2-18:1), vacuolar membrane, EC 2.7.1.137, 2.7.11.1
   H+ + ATP + 1-phosphatidyl-1D-myo-inositol (1-18:1, 2-18:1) => ADP + 1-phosphatidyl-1D-myo-inositol 3-phosphate (1-18:1, 2-18:1)  (vacuolar membrane)
   Genes: (VPS15 and VPS34) or (VPS15 and VPS34 and VPS30 and VPS38) or (VPS15 and VPS34 and ATG14 and VPS30 and ATG38)
   Evidence: PMID 22345606
   Note: model.S(1658,1543) curated (PR #222)

76. PI 3-P 5-kinase (1-18:1, 2-18:1), vacuolar membrane, EC 2.7.1.150
   H+ + ATP + 1-phosphatidyl-1D-myo-inositol 3-phosphate (1-18:1, 2-18:1) => ADP + 1-phosphatidyl-1D-myo-inositol 3,5-bisphosphate (1-18:1, 2-18:1)  (vacuolar membrane)
   Genes: FAB1
   Evidence: PMID 22345606
   Note: model.S(1658,1567) curated (PR #222)

77. PI 3,5-P2 phosphatase (1-18:1, 2-18:1), vacuolar membrane, EC 3.1.3.-
   H2O + 1-phosphatidyl-1D-myo-inositol 3,5-bisphosphate (1-18:1, 2-18:1) => phosphate + 2 H+ + 1-phosphatidyl-1D-myo-inositol 3-phosphate (1-18:1, 2-18:1)  (vacuolar membrane)
   Genes: FAB1 and FIG4 and ATG18 and VAC7 and VAC14
   Evidence: PMID 22345606
   Note: model.S(1658,1897) curated (PR #222)

78. PI 4,5-P2 phospholipase C (1-16:0, 2-16:1), cytoplasm, EC 3.1.4.11
   H2O + 1-phosphatidyl-1D-myo-inositol 4,5-bisphosphate (1-16:0, 2-16:1) => 6 H+ + diglyceride (1-16:0, 2-16:1) + 1D-myo-inositol 1,4,5-trisphosphate  (cytoplasm)
   Genes: PLC1
   Evidence: PMID 17382260
   Note: model.S(601,1756) curated (PR #222)

79. PI 4,5-P2 phospholipase C (1-16:1, 2-16:1), cytoplasm, EC 3.1.4.11
   H2O + 1-phosphatidyl-1D-myo-inositol 4,5-bisphosphate (1-16:1, 2-16:1) => 6 H+ + 1D-myo-inositol 1,4,5-trisphosphate + diglyceride (1-16:1, 2-16:1)  (cytoplasm)
   Genes: PLC1
   Evidence: PMID 17382260
   Note: model.S(601,1757) curated (PR #222)

80. PI 4,5-P2 phospholipase C (1-18:0, 2-16:1), cytoplasm, EC 3.1.4.11
   H2O + 1-phosphatidyl-1D-myo-inositol 4,5-bisphosphate (1-18:0, 2-16:1) => 6 H+ + 1D-myo-inositol 1,4,5-trisphosphate + diglyceride (1-18:0, 2-16:1)  (cytoplasm)
   Genes: PLC1
   Evidence: PMID 17382260
   Note: model.S(601,1758) curated (PR #222)

81. PI 4,5-P2 phospholipase C (1-18:1, 2-16:1), cytoplasm, EC 3.1.4.11
   H2O + 1-phosphatidyl-1D-myo-inositol 4,5-bisphosphate (1-18:1, 2-16:1) => 6 H+ + 1D-myo-inositol 1,4,5-trisphosphate + diglyceride (1-18:1, 2-16:1)  (cytoplasm)
   Genes: PLC1
   Evidence: PMID 17382260
   Note: model.S(601,1759) curated (PR #222)

82. PI 4,5-P2 phospholipase C (1-16:0, 2-18:1), cytoplasm, EC 3.1.4.11
   H2O + 1-phosphatidyl-1D-myo-inositol 4,5-bisphosphate (1-16:0, 2-18:1) => 6 H+ + 1D-myo-inositol 1,4,5-trisphosphate + diglyceride (1-16:0, 2-18:1)  (cytoplasm)
   Genes: PLC1
   Evidence: PMID 17382260
   Note: model.S(601,1760) curated (PR #222)

83. PI 4,5-P2 phospholipase C (1-16:1, 2-18:1), cytoplasm, EC 3.1.4.11
   H2O + 1-phosphatidyl-1D-myo-inositol 4,5-bisphosphate (1-16:1, 2-18:1) => 6 H+ + 1D-myo-inositol 1,4,5-trisphosphate + diglyceride (1-16:1, 2-18:1)  (cytoplasm)
   Genes: PLC1
   Evidence: PMID 17382260
   Note: model.S(601,1761) curated (PR #222)

84. PI 4,5-P2 phospholipase C (1-18:0, 2-18:1), cytoplasm, EC 3.1.4.11
   H2O + 1-phosphatidyl-1D-myo-inositol 4,5-bisphosphate (1-18:0, 2-18:1) => 6 H+ + 1D-myo-inositol 1,4,5-trisphosphate + diglyceride (1-18:0, 2-18:1)  (cytoplasm)
   Genes: PLC1
   Evidence: PMID 17382260
   Note: model.S(601,1762) curated (PR #222)

85. PI 4,5-P2 phospholipase C (1-18:1, 2-18:1), cytoplasm, EC 3.1.4.11
   H2O + 1-phosphatidyl-1D-myo-inositol 4,5-bisphosphate (1-18:1, 2-18:1) => 6 H+ + 1D-myo-inositol 1,4,5-trisphosphate + diglyceride (1-18:1, 2-18:1)  (cytoplasm)
   Genes: PLC1
   Evidence: PMID 17382260
   Note: model.S(601,1763) curated (PR #222)

86. PI 3-P phosphatase (1-16:0, 2-16:1), ER membrane, EC 3.1.3.-
   H2O + 1-phosphatidyl-1D-myo-inositol 3-phosphate (1-16:0, 2-16:1) => 2 H+ + phosphate + 1-phosphatidyl-1D-myo-inositol (1-16:0, 2-16:1)  (endoplasmic reticulum membrane)
   Genes: SAC1
   Evidence: PMID 22345606
   Note: model.S(1281,1802) curated (PR #222)

87. PI 3-P phosphatase (1-16:1, 2-16:1), ER membrane, EC 3.1.3.-
   H2O + 1-phosphatidyl-1D-myo-inositol 3-phosphate (1-16:1, 2-16:1) => 2 H+ + phosphate + 1-phosphatidyl-1D-myo-inositol (1-16:1, 2-16:1)  (endoplasmic reticulum membrane)
   Genes: SAC1
   Evidence: PMID 22345606
   Note: model.S(1281,1803) curated (PR #222)

88. PI 3-P phosphatase (1-18:0, 2-16:1), ER membrane, EC 3.1.3.-
   H2O + 1-phosphatidyl-1D-myo-inositol 3-phosphate (1-18:0, 2-16:1) => 2 H+ + phosphate + 1-phosphatidyl-1D-myo-inositol (1-18:0, 2-16:1)  (endoplasmic reticulum membrane)
   Genes: SAC1
   Evidence: PMID 22345606
   Note: model.S(1281,1804) curated (PR #222)

89. PI 3-P phosphatase (1-18:1, 2-16:1), ER membrane, EC 3.1.3.-
   H2O + 1-phosphatidyl-1D-myo-inositol 3-phosphate (1-18:1, 2-16:1) => 2 H+ + phosphate + 1-phosphatidyl-1D-myo-inositol (1-18:1, 2-16:1)  (endoplasmic reticulum membrane)
   Genes: SAC1
   Evidence: PMID 22345606
   Note: model.S(1281,1805) curated (PR #222)

90. PI 3-P phosphatase (1-16:0, 2-18:1), ER membrane, EC 3.1.3.-
   H2O + 1-phosphatidyl-1D-myo-inositol 3-phosphate (1-16:0, 2-18:1) => 2 H+ + phosphate + 1-phosphatidyl-1D-myo-inositol (1-16:0, 2-18:1)  (endoplasmic reticulum membrane)
   Genes: SAC1
   Evidence: PMID 22345606
   Note: model.S(1281,1806) curated (PR #222)

91. PI 3-P phosphatase (1-16:1, 2-18:1), ER membrane, EC 3.1.3.-
   H2O + 1-phosphatidyl-1D-myo-inositol 3-phosphate (1-16:1, 2-18:1) => 2 H+ + phosphate + 1-phosphatidyl-1D-myo-inositol (1-16:1, 2-18:1)  (endoplasmic reticulum membrane)
   Genes: SAC1
   Evidence: PMID 22345606
   Note: model.S(1281,1807) curated (PR #222)

92. PI 3-P phosphatase (1-18:0, 2-18:1), ER membrane, EC 3.1.3.-
   H2O + 1-phosphatidyl-1D-myo-inositol 3-phosphate (1-18:0, 2-18:1) => 2 H+ + phosphate + 1-phosphatidyl-1D-myo-inositol (1-18:0, 2-18:1)  (endoplasmic reticulum membrane)
   Genes: SAC1
   Evidence: PMID 22345606
   Note: model.S(1281,1808) curated (PR #222)

93. PI 3-P phosphatase (1-18:1, 2-18:1), ER membrane, EC 3.1.3.-
   H2O + 1-phosphatidyl-1D-myo-inositol 3-phosphate (1-18:1, 2-18:1) => 2 H+ + phosphate + 1-phosphatidyl-1D-myo-inositol (1-18:1, 2-18:1)  (endoplasmic reticulum membrane)
   Genes: SAC1
   Evidence: PMID 22345606
   Note: model.S(1281,1809) curated (PR #222)

94. PI 3-P phosphatase (1-16:0, 2-16:1), Golgi membrane, EC 3.1.3.-
   H2O + 1-phosphatidyl-1D-myo-inositol 3-phosphate (1-16:0, 2-16:1) => phosphate + 2 H+ + 1-phosphatidyl-1D-myo-inositol (1-16:0, 2-16:1)  (Golgi membrane)
   Genes: SAC1
   Evidence: PMID 22345606
   Note: model.S(1640,1810) curated (PR #222)

95. phosphatidylinositol 4-kinase (1-16:0, 2-16:1), Golgi membrane, EC 2.7.1.67
   H+ + 1-phosphatidyl-1D-myo-inositol (1-16:0, 2-16:1) + ATP => ADP + 1-phosphatidyl-1D-myo-inositol 4-phosphate (1-16:0, 2-16:1)  (Golgi membrane)
   Genes: FRQ1 and PIK1
   Evidence: PMID 22345606
   Note: model.S(1640,1520) curated (PR #222)

96. PI 4-P phosphatase (1-16:0, 2-16:1), Golgi membrane, EC 3.1.3.-
   H2O + 1-phosphatidyl-1D-myo-inositol 4-phosphate (1-16:0, 2-16:1) => phosphate + 2 H+ + 1-phosphatidyl-1D-myo-inositol (1-16:0, 2-16:1)  (Golgi membrane)
   Genes: SAC1
   Evidence: PMID 22345606
   Note: model.S(1640,1842) curated (PR #222)

97. PI 3-P phosphatase (1-16:1, 2-16:1), Golgi membrane, EC 3.1.3.-
   H2O + 1-phosphatidyl-1D-myo-inositol 3-phosphate (1-16:1, 2-16:1) => phosphate + 2 H+ + 1-phosphatidyl-1D-myo-inositol (1-16:1, 2-16:1)  (Golgi membrane)
   Genes: SAC1
   Evidence: PMID 22345606
   Note: model.S(1640,1811) curated (PR #222)

98. phosphatidylinositol 4-kinase (1-16:1, 2-16:1), Golgi membrane, EC 2.7.1.67
   H+ + ATP + 1-phosphatidyl-1D-myo-inositol (1-16:1, 2-16:1) => ADP + 1-phosphatidyl-1D-myo-inositol 4-phosphate (1-16:1, 2-16:1)  (Golgi membrane)
   Genes: FRQ1 and PIK1
   Evidence: PMID 22345606
   Note: model.S(1640,1521) curated (PR #222)

99. PI 4-P phosphatase (1-16:1, 2-16:1), Golgi membrane, EC 3.1.3.-
   H2O + 1-phosphatidyl-1D-myo-inositol 4-phosphate (1-16:1, 2-16:1) => phosphate + 2 H+ + 1-phosphatidyl-1D-myo-inositol (1-16:1, 2-16:1)  (Golgi membrane)
   Genes: SAC1
   Evidence: PMID 22345606
   Note: model.S(1640,1843) curated (PR #222)

100. PI 3-P phosphatase (1-18:0, 2-16:1), Golgi membrane, EC 3.1.3.-
   H2O + 1-phosphatidyl-1D-myo-inositol 3-phosphate (1-18:0, 2-16:1) => phosphate + 2 H+ + 1-phosphatidyl-1D-myo-inositol (1-18:0, 2-16:1)  (Golgi membrane)
   Genes: SAC1
   Evidence: PMID 22345606
   Note: model.S(1640,1812) curated (PR #222)

101. phosphatidylinositol 4-kinase (1-18:0, 2-16:1), Golgi membrane, EC 2.7.1.67
   H+ + ATP + 1-phosphatidyl-1D-myo-inositol (1-18:0, 2-16:1) => ADP + 1-phosphatidyl-1D-myo-inositol 4-phosphate (1-18:0, 2-16:1)  (Golgi membrane)
   Genes: FRQ1 and PIK1
   Evidence: PMID 22345606
   Note: model.S(1640,1522) curated (PR #222)

102. PI 4-P phosphatase (1-18:0, 2-16:1), Golgi membrane, EC 3.1.3.-
   H2O + 1-phosphatidyl-1D-myo-inositol 4-phosphate (1-18:0, 2-16:1) => phosphate + 2 H+ + 1-phosphatidyl-1D-myo-inositol (1-18:0, 2-16:1)  (Golgi membrane)
   Genes: SAC1
   Evidence: PMID 22345606
   Note: model.S(1640,1844) curated (PR #222)

103. PI 3-P phosphatase (1-18:1, 2-16:1), Golgi membrane, EC 3.1.3.-
   H2O + 1-phosphatidyl-1D-myo-inositol 3-phosphate (1-18:1, 2-16:1) => phosphate + 2 H+ + 1-phosphatidyl-1D-myo-inositol (1-18:1, 2-16:1)  (Golgi membrane)
   Genes: SAC1
   Evidence: PMID 22345606
   Note: model.S(1640,1813) curated (PR #222)

104. phosphatidylinositol 4-kinase (1-18:1, 2-16:1), Golgi membrane, EC 2.7.1.67
   H+ + ATP + 1-phosphatidyl-1D-myo-inositol (1-18:1, 2-16:1) => ADP + 1-phosphatidyl-1D-myo-inositol 4-phosphate (1-18:1, 2-16:1)  (Golgi membrane)
   Genes: FRQ1 and PIK1
   Evidence: PMID 22345606
   Note: model.S(1640,1523) curated (PR #222)

105. PI 4-P phosphatase (1-18:1, 2-16:1), Golgi membrane, EC 3.1.3.-
   H2O + 1-phosphatidyl-1D-myo-inositol 4-phosphate (1-18:1, 2-16:1) => phosphate + 2 H+ + 1-phosphatidyl-1D-myo-inositol (1-18:1, 2-16:1)  (Golgi membrane)
   Genes: SAC1
   Evidence: PMID 22345606
   Note: model.S(1640,1845) curated (PR #222)

106. PI 3-P phosphatase (1-16:0, 2-18:1), Golgi membrane, EC 3.1.3.-
   H2O + 1-phosphatidyl-1D-myo-inositol 3-phosphate (1-16:0, 2-18:1) => phosphate + 2 H+ + 1-phosphatidyl-1D-myo-inositol (1-16:0, 2-18:1)  (Golgi membrane)
   Genes: SAC1
   Evidence: PMID 22345606
   Note: model.S(1640,1814) curated (PR #222)

107. phosphatidylinositol 4-kinase (1-16:0, 2-18:1), Golgi membrane, EC 2.7.1.67
   H+ + ATP + 1-phosphatidyl-1D-myo-inositol (1-16:0, 2-18:1) => ADP + 1-phosphatidyl-1D-myo-inositol 4-phosphate (1-16:0, 2-18:1)  (Golgi membrane)
   Genes: FRQ1 and PIK1
   Evidence: PMID 22345606
   Note: model.S(1640,1524) curated (PR #222)

108. PI 4-P phosphatase (1-16:0, 2-18:1), Golgi membrane, EC 3.1.3.-
   H2O + 1-phosphatidyl-1D-myo-inositol 4-phosphate (1-16:0, 2-18:1) => phosphate + 2 H+ + 1-phosphatidyl-1D-myo-inositol (1-16:0, 2-18:1)  (Golgi membrane)
   Genes: SAC1
   Evidence: PMID 22345606
   Note: model.S(1640,1846) curated (PR #222)

109. PI 3-P phosphatase (1-16:1, 2-18:1), Golgi membrane, EC 3.1.3.-
   H2O + 1-phosphatidyl-1D-myo-inositol 3-phosphate (1-16:1, 2-18:1) => phosphate + 2 H+ + 1-phosphatidyl-1D-myo-inositol (1-16:1, 2-18:1)  (Golgi membrane)
   Genes: SAC1
   Evidence: PMID 22345606
   Note: model.S(1640,1815) curated (PR #222)

Subsystem: Inositol phosphate metabolism